Riboflavin metabolism in Thermotoga maritima MSB8
Subsystem of Thermotoga_maritima_MSB8_GCF_000008545.1 (wupeng1998/PEAR), a genome-scale metabolic model of Thermotoga maritima MSB8. It holds 3 reactions and 3 genes.
The model file names no subsystems; reactions are grouped by the subsystem or pathway that their identifiers have in BiGG, VMH, KEGG or MetaCyc, so a group may be only a fragment of its pathway.

reaction | equation | compartment | EC | gene rule | PMID
ACP1_FMN: Acid phosphatase (FMN) | FMN + H2O → Phosphate + Riboflavin | cytosol | 3.1.3.102, 3.1.3.104, 3.1.3.2, 3.6.1.- | WP_004082178.1 | -
GTPCII: GTP cyclohydrolase II | GTP + 3 H2O → 2 5 Diamino 6 hydroxy 4 5 phosphoribosylamino pyrimidine + Formate + 2 H+ + Diphosphate | cytosol | - | WP_004082372.1 | -
DHPPDA: Diaminohydroxyphosphoribosylaminopyrimidine deaminase | 2 5 Diamino 6 hydroxy 4 5 phosphoribosylamino pyrimidine + H2O + H+ → 5-Amino-6-(5'-phosphoribosylamino)uracil + Ammonium | cytosol | - | WP_004082374.1 | -